One subsystem of blankName (saracardoso/Metabolic_Models), a genome-scale metabolic model of Homo sapiens: 21 reactions and 78 genes.

reaction | equation | compartment | EC | gene rule | PMID
MAR00787 | glucosylceramide pool + H2O → ceramide pool + glucose | lysosome | 3.2.1.45 | GBA1 or SAPCD1 | -
MAR00794 | dehydroepiandrosterone sulfate + H2O → dehydroepiandrosterone + H+ + sulfate | cytosol | 3.1.6.2 | STS | -
MAR00797 | H2O + SM pool → ceramide pool + H+ + phosphocholine | lysosome | 3.1.4.12 | SMPD3 or SMPD2 or SMPD4 or SMPD1 or ENPP7 | -
MAR00808 | globoside + H2O → globotriaosylceramide + N-acetylgalactosamine | lysosome | 3.2.1.52 | HEXB or HEXD or HEXA | -
MAR00804 | globotriaosylceramide + H2O → galactose + LacCer pool | lysosome | 3.2.1.52 | HEXB or HEXD or HEXA | -
MAR00832 | GM1 + H2O → galactose + GM2 | lysosome | 3.2.1.23 | LCT and GLB1L and GLB1 and TMPPE | -
MAR00835 | GM2 + GM2A → GM2A-GM2 | lysosome | - | GM2A | -
MAR00836 | GM2A-GM2 + H2O → GM2A + GM3 + N-acetylgalactosamine | lysosome | 3.2.1.52 | HEXB or HEXD or HEXA | -
MAR00826 | GM3 + H2O → LacCer pool + N-acetylneuraminate | lysosome | 3.2.1.18 | NEU2 or NEU3 or NEU4 or NEU1 | -
MAR00914 | H2O + psychosine → galactose + sphingosine | lysosome | 3.2.1.46 | GALC | 8281145
MAR00919 | ceramide pool + UDP-galactose → D-galactosyl-N-acylsphingosine + H+ + UDP | cytosol | 2.4.1.45 | UGT8 | 9125199, 423891, 423891, 423891, 9125199, 9125199
MAR00924 | D-galactosyl-N-acylsphingosine + UDP-galactose → digalactosylceramide + H+ + UDP | cytosol | 2.4.1.- | GLT8D1 or B4GALT7 or PIGV or PIGB or POMGNT1 or B4GALT1 or UGGT2 or GALNTL5 or GALNT7 or B4GALT2 or A4GNT or B4GALT6 or PIGZ or GLT8D2 or B4GALT4 or GCNT7 or STT3A or UGGT1 or B4GALNT3 or PIGM or OGT or GBGT1 or B3GNT7 or B4GALT5 or B4GALT3 or B3GALT2 or B3GALNT2 or POGLUT1 or STT3B or B4GALNT2 or MGAT5B or B3GNT2 or B3GALT1 or FUT9 or POFUT3 or QTGAL or B3GNT4 or B3GNT5 or B3GNT8 or B3GNT3 or FUT7 or B4GALNT4 or B3GALT5 or B3GLCT or ALG1L1P or FUT4 or POFUT4 or B3GNT6 or GLT6D1 or MGAT4D or B3GNT9 or ALG1L2 | 7930586, 7930586, 7930586
MAR00920 | ceramide pool + UDP-galactose → D-galactosyl-N-acylsphingosine + H+ + UDP | Golgi apparatus | 2.4.1.45 | UGT8 | 9125199, 423891, 423891, 423891, 9125199, 9125199
MAR00925 | D-galactosyl-N-acylsphingosine + UDP-galactose → digalactosylceramide + H+ + UDP | Golgi apparatus | 2.4.1.- | GLT8D1 or B4GALT7 or PIGV or PIGB or POMGNT1 or B4GALT1 or UGGT2 or GALNTL5 or GALNT7 or B4GALT2 or A4GNT or B4GALT6 or PIGZ or GLT8D2 or B4GALT4 or GCNT7 or STT3A or UGGT1 or B4GALNT3 or PIGM or OGT or GBGT1 or B3GNT7 or B4GALT5 or B4GALT3 or B3GALT2 or B3GALNT2 or POGLUT1 or STT3B or B4GALNT2 or MGAT5B or B3GNT2 or B3GALT1 or FUT9 or POFUT3 or QTGAL or B3GNT4 or B3GNT5 or B3GNT8 or B3GNT3 or FUT7 or B4GALNT4 or B3GALT5 or B3GLCT or ALG1L1P or FUT4 or POFUT4 or B3GNT6 or GLT6D1 or MGAT4D or B3GNT9 or ALG1L2 | 7930586, 7930586, 7930586
MAR00921 | ceramide pool + UDP-galactose → D-galactosyl-N-acylsphingosine + H+ + UDP | endoplasmic reticulum | 2.4.1.45 | UGT8 | 9125199, 423891, 423891, 423891, 9125199, 9125199
MAR00926 | glucosylceramide pool + UDP-galactose → H+ + LacCer pool + UDP | cytosol | 2.4.1.- | GLT8D1 or B4GALT7 or PIGV or PIGB or POMGNT1 or B4GALT1 or UGGT2 or GALNTL5 or GALNT7 or B4GALT2 or A4GNT or B4GALT6 or PIGZ or GLT8D2 or B4GALT4 or GCNT7 or STT3A or UGGT1 or B4GALNT3 or PIGM or OGT or GBGT1 or B3GNT7 or B4GALT5 or B4GALT3 or B3GALT2 or B3GALNT2 or POGLUT1 or STT3B or B4GALNT2 or MGAT5B or B3GNT2 or B3GALT1 or FUT9 or POFUT3 or QTGAL or B3GNT4 or B3GNT5 or B3GNT8 or B3GNT3 or FUT7 or B4GALNT4 or B3GALT5 or B3GLCT or ALG1L1P or FUT4 or POFUT4 or B3GNT6 or GLT6D1 or MGAT4D or B3GNT9 or ALG1L2 | 11172001, 11172001, 11172001
N-Acylsphingosine Galactosyltransferase | UDP-galactose + ceramide pool → H+ + UDP + D-galactosyl-N-acylsphingosine | extracellular | 2.4.1.47 | - | 423891, 9125199
N-Acylsphingosine Galactosyltransferase | UDP-galactose + ceramide pool → H+ + UDP + D-galactosyl-N-acylsphingosine | nucleus | 2.4.1.47 | - | 423891, 9125199
MAR00790 | H2O + sulfatide → D-galactosyl-N-acylsphingosine + H+ + sulfate | lysosome | 3.1.6.8 | ARSD or ARSA or ARSL | -
MAR00792 | D-galactosyl-N-acylsphingosine + PAPS → H+ + PAP + sulfatide | lysosome | 2.8.2.11 | GAL3ST1 | -
MAR00793 | D-galactosyl-N-acylsphingosine + H2O → ceramide pool + glucose | lysosome | 3.2.1.46 | GALC | -

Subsystem: Glycosphingolipid metabolism